One subsystem of E. coli iJR904 (bioasp/meneco-pp), a genome-scale metabolic model of an organism or community that the file does not name: 12 reactions.
The model file names no subsystems; reactions are grouped by the subsystem or pathway that their identifiers have in BiGG, VMH, KEGG or MetaCyc, so a group may be only a fragment of its pathway.

1. 2-aceto-2-hydroxybutanoate synthase, EC 2.2.1.6
   2-Oxobutanoate + H+ + Pyruvate → CO2 + (S)-2-Aceto-2-hydroxybutanoate  (cytosol)

2. Ketol-acid reductoisomerase (2-Acetolactate), EC 1.1.1.86
   (S)-2-Aceto-2-hydroxybutanoate + H+ + NADPH ⇌ NADP+ + (R)-2,3-Dihydroxy-3-methylpentanoate  (cytosol)

3. Dihydroxy-acid dehydratase (2,3-dihydroxy-3-methylpentanoate), EC 4.2.1.9
   (R)-2,3-Dihydroxy-3-methylpentanoate → H2O + (S)-3-Methyl-2-oxopentanoate  (cytosol)

4. Isoleucine transaminase, EC 2.6.1.42
   2-Oxoglutarate + ile-L ⇌ glu-L + (S)-3-Methyl-2-oxopentanoate  (cytosol)

5. Leucine transaminase (irreversible), EC 2.6.1.42, 2.6.1.6, 2.6.1.67
   4-Methyl-2-oxopentanoate + glu-L → leu-L + 2-Oxoglutarate  (cytosol)

6. Valine transaminase, EC 2.6.1.42, 2.6.1.6
   2-Oxoglutarate + val-L ⇌ glu-L + 3-Methyl-2-oxobutanoate  (cytosol)

7. Acetolactate synthase, EC 2.2.1.6
   H+ + 2 Pyruvate → CO2 + (S)-2-Acetolactate  (cytosol)

8. Ketol-acid reductoisomerase (2,3-dihydroxy-3-methylbutanoate), EC 1.1.1.383, 1.1.1.86
   (R)-2,3-Dihydroxy-3-methylbutanoate + NADP+ ⇌ H+ + NADPH + (S)-2-Acetolactate  (cytosol)

9. Dihydroxy-acid dehydratase (2,3-dihydroxy-3-methylbutanoate), EC 4.2.1.9
   (R)-2,3-Dihydroxy-3-methylbutanoate → H2O + 3-Methyl-2-oxobutanoate  (cytosol)

10. 3-isopropylmalate dehydrogenase, EC 1.1.1.85
   3-Carboxy-2-hydroxy-4-methylpentanoate + NAD+ → H+ + 3-Carboxy-4-methyl-2-oxopentanoate + NADH  (cytosol)

11. 2-Oxo-4-methyl-3-carboxypentanoate decarboxylation, EC 1.1.1.85
   3-Carboxy-4-methyl-2-oxopentanoate + H+ → CO2 + 4-Methyl-2-oxopentanoate  (cytosol)

12. 3-isopropylmalate dehydratase, EC 4.2.1.33
   3-Carboxy-2-hydroxy-4-methylpentanoate ⇌ 2-Isopropylmaleate + H2O  (cytosol)

Subsystem: Valine, leucine, and isoleucine metabolism